1121360.3 (emmamglass/ProbioticsAndWomensHealth): Lysine biosynthesis
Organism: Corynebacterium freiburgense DSM 45254
10 reactions and 18 genes.
The model file names no subsystems; reactions are grouped by the subsystem or pathway that their identifiers have in BiGG, VMH, KEGG or MetaCyc, so a group may be only a fragment of its pathway.
The model names genes by KEGG entries, such as slau:SLA_1436. These are probably homologs, not this organism's own genes.

- Succinyl-CoA + tetrahydrodipicolinate + H2O ⇌ N-Succinyl-L-2-amino-6-oxopimelate + CoA in the cytosol. Succinyl-Coa:2,3,4,5-Tetrahydropyridine-2,6-Dicarboxylate N-Succinyltransferase (EC 2.3.1.117), encoded by slau:SLA_1436 or caqu:CAQU_04745 or caz:CARG_03680.
- 2-Oxoglutarate + N-Succinyl-L-2,6-diaminopimelate ⇌ L-Glutamate + N-Succinyl-L-2-amino-6-oxopimelate in the cytosol. N-Succinyl-L-2,6-Diaminoheptanedioate:2-Oxoglutarate Amino-Transferase (EC 2.6.1.17), encoded by ccn:H924_06455 or crd:CRES_0728.
- L-2-Aminoadipate + 2-Oxoglutarate ⇌ L-Glutamate + 2-Oxoadipate in the cytosol. 2-Aminoadipic Aminotransferase (EC 2.6.1.39), encoded by abao:BEQ56_09255 or kbs:EPA93_02230.
- N-Succinyl-L-2,6-diaminopimelate + H2O ⇌ Succinate + LL-2,6-Diaminopimelate in the cytosol. N-Succinyl-LL-2,6-diaminoheptanedioate amidohydrolase (EC 3.5.1.18), encoded by cds:CDC7B_0895 or sgg:SGGBAA2069_c18030.
- LL-2,6-Diaminopimelate ⇌ meso-2,6-Diaminopimelate in the cytosol. DAPE (EC 5.1.1.7), encoded by cuq:Cul210931_1310.
- meso-2,6-Diaminopimelate + UDP-N-acetylmuramoyl-L-alanyl-D-glutamate + ATP → UDP-N-acetylmuramoyl-L-alanyl-D-gamma-glutamyl-meso-2-6-diaminopimelate + ADP + Phosphate + H+ in the cytosol. Udp-N-Acetylmuramoyl-L-Alanyl-D-Glutamate:(L)-Meso-2,6-Diaminoheptanedioate Gamma-Ligase (Adp-Forming) (EC 6.3.2.13), encoded by smur:BWP33_05770 or cgk:CGERO_07360.
- ATP + Ala-Ala + UDP-N-acetylmuramoyl-L-alanyl-D-gamma-glutamyl-meso-2-6-diaminopimelate ⇌ UDP-N-acetylmuramoyl-L-alanyl-D-glutamyl-6-carboxy-L-lysyl-D-alanyl- D-alanine + ADP + Phosphate + H+ in the cytosol. UDP-N-acetylmuramoyl-L-alanyl-D-glutamyl-meso-2,6-diaminopimeloyl-D-alanyl-D-alanine synthetase (EC 6.3.2.10, 6.3.2.15), encoded by hmo:HM1_1592 or kim:G3T16_04170 or cei:CEPID_08375.
- H+ + meso-2,6-Diaminopimelate → L-Lysine + CO2 in the cytosol. DAP-decarboxylase (EC 4.1.1.20), encoded by ccn:H924_05525 or caer:CSV91_01285.
- NAD + tetrahydrodipicolinate ⇌ Dihydrodipicolinate + NADH + H+ in the cytosol. (S)-2,3,4,5-tetrahydropyridine-2,6-dicarboxylate:NAD(P)+ oxidoreductase (EC 1.3.1.26), encoded by cds:CDC7B_1469.
- NADP + tetrahydrodipicolinate ⇌ NADPH + H+ + Dihydrodipicolinate in the cytosol. (S)-2,3,4,5-tetrahydropyridine-2,6-dicarboxylate:NAD(P)+ oxidoreductase (EC 1.3.1.26), encoded by cds:CDC7B_1469.

Genes: slau:SLA_1436, caqu:CAQU_04745, caz:CARG_03680, cds:CDC7B_0895, sgg:SGGBAA2069_c18030, abao:BEQ56_09255, kbs:EPA93_02230, smur:BWP33_05770, cgk:CGERO_07360, ccn:H924_05525, caer:CSV91_01285, hmo:HM1_1592, kim:G3T16_04170, cei:CEPID_08375, ccn:H924_06455, crd:CRES_0728, cuq:Cul210931_1310, cds:CDC7B_1469